Lysine degradation in [Clostridium] sp. CAG:557 (metagenomic species pangenome msp_1011)
Subsystem of Gut microbiome atlas model msp_1011, a genome-scale metabolic model of [Clostridium] sp. CAG:557 (metagenomic species pangenome msp_1011). It holds 3 reactions.
The model file names no subsystems; reactions are grouped by the subsystem or pathway that their identifiers have in BiGG, VMH, KEGG or MetaCyc, so a group may be only a fragment of its pathway.

1. L-Lysine carboxy-lyase (rxn00322), EC 4.1.1.18
   L-Lysine + H+ -> CO2 + Cadaverine  (cytosol)

2. glutarate-semialdehyde:NAD+ oxidoreductase (rxn01729), EC 1.2.1.20
   H2O + NAD + 5-Oxopentanoate -> NADH + 2 H+ + Glutarate  (cytosol)

3. 5,10-Methylenetetrahydrofolate:glycine hydroxymethyltransferase (rxn02351), EC 2.1.2.1, 4.1.2.-
   Glycine + 4-Trimethylammoniobutanal <-> 3-Hydroxy-N6,N6,N6-trimethyl-L-lysine  (cytosol)